Cardiolipin Biosynthesis CL(14:0/i-14:0/i-15:0/i-20:0) (SMP0203201)

Organism: Homo sapiens
Category: Metabolic

Summary:
Cardiolipin (CL) is an important component of the inner mitochondrial membrane where it constitutes about 20% of the total lipid composition. It is essential for the optimal function of numerous enzymes that are involved in mitochondrial energy metabolism (Wikipedia). Cardiolipin biosynthesis occurs mainly in the mitochondria, but there also exists an alternative synthesis route for CDP-diacylglycerol that takes place in the endoplasmic reticulum. This second route may supplement this pathway. All membrane-localized enzymes are coloured dark green in the image. First, dihydroxyacetone phosphate (or glycerone phosphate) from glycolysis is used by the cytosolic enzyme glycerol-3-phosphate dehydrogenase [NAD(+)] to synthesize sn-glycerol 3-phosphate. Second, the mitochondrial outer membrane enzyme glycerol-3-phosphate acyltransferase esterifies an acyl-group to the sn-1 position of sn-glycerol 3-phosphate to form 1-acyl-sn-glycerol 3-phosphate (lysophosphatidic acid or LPA). Third, the enzyme 1-acyl-sn-glycerol-3-phosphate acyltransferase converts LPA into phosphatidic acid (PA or 1,2-diacyl-sn-glycerol 3-phosphate) by esterifying an acyl-group to the sn-2 position of the glycerol backbone. PA is then transferred to the inner mitochondrial membrane to continue cardiolipin synthesis. Fourth, magnesium-dependent phosphatidate cytidylyltransferase catalyzes the conversion of PA into CDP-diacylglycerol. Fifth, CDP-diacylglycerol--glycerol-3-phosphate 3-phosphatidyltransferase synthesizes phosphatidylglycerophosphate (PGP). Sixth, phosphatidylglycerophosphatase and protein-tyrosine phosphatase dephosphorylates PGP to form phosphatidylglycerol (PG). Last, cardiolipin synthase catalyzes the synthesis of cardiolipin by transferring a phosphatidyl group from a second CDP-diacylglycerol to PG. It requires a divalent metal cation cofactor.

Proteins:
Glycerol-3-phosphate dehydrogenase [NAD(+)], cytoplasmic (GPD1, P21695); 1-Acyl-sn-glycerol-3-phosphate acyltransferase epsilon (AGPAT5, Q9NUQ2); Phosphatidate cytidylyltransferase 2 (CDS2, O95674); CDP-diacylglycerol--glycerol-3-phosphate 3-phosphatidyltransferase, mitochondrial (PGS1, Q32NB8); Phosphatidylglycerophosphatase and protein-tyrosine phosphatase 1 (PTPMT1, Q8WUK0); Cardiolipin synthase (CRLS1, Q9UJA2); Glycerol-3-phosphate acyltransferase

Genes in the diagram:
GPAM

Metabolites:
CDP-DG(i-15:0/i-20:0); Coenzyme A; Cytidine monophosphate; Cytidine triphosphate; Dihydroxyacetone phosphate; Glycerol 3-phosphate; Hydrogen Ion; Isotetradecanoyl-CoA; LysoPA(14:0/0:0); NAD; NADH; PG(16:0/16:0); Phosphate; Pyrophosphate; Tetradecanoyl-CoA ; Water

Reactions among these elements:
1. Dihydroxyacetone phosphate + NADH => Glycerol 3-phosphate + NAD; catalyst: Glycerol-3-phosphate dehydrogenase [NAD(+)], cytoplasmic (GPD1)
2. Tetradecanoyl-CoA  + Glycerol 3-phosphate => Coenzyme A + LysoPA(14:0/0:0); catalyst: Glycerol-3-phosphate acyltransferase (GPAM), glycerol-3-phosphate acyltransferase

References:
PMID 16678169, PMID 21173190, PMID 22409430, PMID 16460752, PMID 24549054, PMID 7772607, PMID 14702039, PMID 17974005